One subsystem of Ec_iAF1260 (abdoudesouki/ccFBApy), a genome-scale metabolic model of Escherichia coli str. K-12 substr. MG1655: 22 reactions and 24 genes.
The model file names no subsystems; reactions are grouped by the subsystem or pathway that their identifiers have in BiGG, VMH, KEGG or MetaCyc, so a group may be only a fragment of its pathway.

reaction | equation | compartment | EC | gene rule | PMID
Alanyl tRNA synthetase | ATP + L Alanine + tRNA Ala R => AMP + Diphosphate + L Alanyl tRNA Ala | cytosol | 6.1.1.7 | alaS | -
Arginyl tRNA synthetase | ATP + L Arginine + tRNA Arg R => AMP + Diphosphate + L Arginyl tRNA Arg | cytosol | 6.1.1.19 | argS | -
Asparaginyl tRNA synthetase | ATP + L Asparagine + tRNA Asn => AMP + Diphosphate + L Asparaginyl tRNA Asn | cytosol | 6.1.1.22 | asnS | -
Aspartyl tRNA synthetase | ATP + L Aspartate + tRNA Asp R => AMP + Diphosphate + L Aspartyl tRNA Asp | cytosol | 6.1.1.12, 6.1.1.23 | aspS | -
Cysteinyl tRNA synthetase | ATP + L Cysteine + tRNA Cys R => AMP + Diphosphate + L Cysteinyl tRNA Cys | cytosol | 6.1.1.15, 6.1.1.16 | cysS | -
Glutaminyl tRNA synthetase | ATP + L Glutamine + tRNA Gln R => AMP + Diphosphate + L Glutaminyl tRNA Gln | cytosol | 6.1.1.18 | glnS | -
Glycyl tRNA synthetase | ATP + Glycine + tRNA Gly R => AMP + Diphosphate + Glycyl tRNA Gly | cytosol | 6.1.1.14 | glyS and glyQ | -
Histidyl tRNA synthetase | ATP + L Histidine + tRNA His R => AMP + Diphosphate + L Histidyl tRNA His | cytosol | 6.1.1.21 | hisS | -
Isoleucyl tRNA synthetase | ATP + L Isoleucine + tRNA Ile R => AMP + Diphosphate + L Isoleucyl tRNA Ile | cytosol | 6.1.1.5 | ileS | -
Leucyl tRNA synthetase | ATP + L Leucine + tRNA Leu R => AMP + Diphosphate + L Leucyl tRNA Leu | cytosol | 6.1.1.4 | leuS | -
Lysyl tRNA synthetase | ATP + L Lysine + tRNA Lys R => AMP + Diphosphate + L Lysine tRNA Lys | cytosol | 6.1.1.6 | lysU or lysS | -
Methionyl tRNA synthetase | ATP + L Methionine + tRNA Met R => AMP + Diphosphate + L Methionyl tRNA Met | cytosol | 6.1.1.10 | metG | -
Methionyl tRNA formyltransferase | 10 Formyltetrahydrofolate + L Methionyl tRNA Met => H + 5 6 7 8 Tetrahydrofolate + N Formylmethionyl tRNA | cytosol | 2.1.2.9 | fmt | -
Phenylalanyl tRNA synthetase | ATP + L Phenylalanine + tRNA Phe R => AMP + Diphosphate + L Phenylalanyl tRNA Phe | cytosol | 6.1.1.20 | pheT and pheS | -
Prolyl tRNA synthetase | ATP + L Proline + tRNA Pro R => AMP + Diphosphate + L Prolyl tRNA Pro | cytosol | 6.1.1.15 | proS | -
Seryl tRNA synthetase | ATP + L Serine + tRNA Ser R => AMP + Diphosphate + L Seryl tRNA Ser | cytosol | 6.1.1.11 | serS | -
Seryl tRNA synthetase selenocystein | ATP + L Serine + tRNA SeCys R => AMP + Diphosphate + L Seryl tRNA Sec | cytosol | 6.1.1.11 | serS | -
selenocysteine synthase | Selenophosphate + L Seryl tRNA Sec => H + Phosphate + L Selenocysteinyl tRNA Sec | cytosol | 2.9.1.1 | selA | -
Threonyl tRNA synthetase | ATP + L Threonine + tRNA Thr R => AMP + Diphosphate + L Threonyl tRNA Thr | cytosol | 6.1.1.3 | thrS | -
Tryptophanyl tRNA synthetase | ATP + L Tryptophan + tRNA Trp R => AMP + Diphosphate + L Tryptophanyl tRNA Trp | cytosol | 6.1.1.2 | trpS | -
tyrosyl tRNA synthetase | ATP + L Tyrosine + tRNA Tyr R => AMP + Diphosphate + L Tyrosyl tRNA Tyr | cytosol | 6.1.1.1 | tyrS | -
Valyl tRNA synthetase | ATP + L Valine + tRNA Val R => AMP + Diphosphate + L Valyl tRNA Val | cytosol | 6.1.1.9 | valS | -

Genes: alaS, argS, asnS, aspS, cysS, fmt, glnS, glyS, glyQ, hisS, ileS, leuS, lysU, lysS, metG, pheT, pheS, proS, selA, serS, thrS, trpS, tyrS, valS

Subsystem: tRNA charging